# Quorum sensing - Bifidobacterium longum subsp. longum JDM301
KEGG pathway bll02024
Organism: Bifidobacterium longum subsp. longum JDM301 (Prokaryotes > Bacteria > Actinomycetota > Bifidobacterium)
Projected from a reference pathway through KEGG orthologs, so not all of it need apply to this organism.
Class: Cellular Processes > Cellular community - prokaryotes

Interactions and regulation (reference wiring, genes placed by orthology)
  Key: -> activation, -| inhibition, => induced expression, =| repressed expression, --- binding, -+- dissociation, ..> indirect effect, -/- lost interaction, ... state change.
  BLJ_0536 [luxS] is linked to R-THMF (relation type not given)

Genes
  BLJ_0336: phospho-2-dehydro-3-deoxyheptonate aldolase [K01626; EC 2.5.1.54]
  BLJ_0337: phospho-2-dehydro-3-deoxyheptonate aldolase [K01626; EC 2.5.1.54]
  BLJ_1094: anthranilate synthase component I [K01657; EC 4.1.3.27]
  BLJ_0409: AMP-dependent synthetase and ligase [K01897; EC 6.2.1.3]
  BLJ_0893: AMP-dependent synthetase and ligase [K01897; EC 6.2.1.3]
  BLJ_1105: AMP-dependent synthetase and ligase [K01897; EC 6.2.1.3]
  BLJ_1549: AMP-dependent synthetase and ligase [K01897; EC 6.2.1.3]
  BLJ_0096: branched-chain amino acid transport system ATP-binding protein [K01995]
  BLJ_1392: putative ABC transporter, putative membrane protein precursor with two ATP-binding domains [K01995]
  BLJ_0097: ABC-type branched-chain amino acid transport systems ATPase component [K01996]
  BLJ_0094: inner-membrane translocator [K01997]
  BLJ_1393: inner-membrane translocator [K01997]
  BLJ_0095: inner-membrane translocator [K01998]
  BLJ_0098: Extracellular ligand-binding receptor [K01999]
  BLJ_1394: Extracellular ligand-binding receptor [K01999]
  BLJ_0530: peptide ABC transporter ATP-binding protein [K02031]
  BLJ_1266: ATP binding protein of ABC transporter [K02031]
  BLJ_0531: peptide ABC transporter ATP-binding protein [K02032]
  BLJ_0528: binding-protein-dependent transport systems inner membrane component [K02033]
  BLJ_1268: dipeptide/oligopeptide/nickel (Ni2+) ABC superfamily ATP binding cassette transporter, membrane protein [K02033]
  BLJ_0529: binding-protein-dependent transport systems inner membrane component [K02034]
  BLJ_1267: dipeptide/oligopeptide/nickel ABC superfamily ATP binding cassette transporters, permease protein [K02034]
  BLJ_0527: extracellular solute-binding protein, family 5 [K02035]
  BLJ_1269: extracellular solute-binding protein, family 5 [K02035]
  BLJ_0291: ABC superfamily ATP binding cassette transporters ABC protein [K02052]
  BLJ_0290: ABC transporter permease [K02053]
  BLJ_0289: spermidine/putrescine ABC transporter permease protein [K02054]
  BLJ_0288: extracellular solute-binding protein, family 1 [K02055]
  BLJ_1182: preprotein translocase, SecA subunit [K03070; EC 7.4.2.8]
  secE (BLJ_1822): preprotein translocase subunit SecE [K03073]
  secG (BLJ_1066): preprotein translocase subunit SecG [K03075]
  secY (BLJ_1732): preprotein translocase subunit SecY [K03076]
  BLJ_0367: signal recognition particle protein [K03106; EC 3.6.5.4]
  BLJ_0219: fused signal recognition particle receptor [K03110]
  BLJ_1042: preprotein translocase subunit YajC [K03210]
  BLJ_2042: YidC/Oxa1 family membrane protein insertase [K03217]
  BLJ_0536: quorum-sensing autoinducer 2 (AI-2), LuxS [K07173; EC 4.4.1.21]
  BLJ_1210: ABC superfamily ATP binding cassette transporter ABC protein [K10823, K15583]
  BLJ_0448: CRP/FNR family transcriptional regulator, cyclic AMP receptor protein [K10914]
  BLJ_0362: riboflavin biosynthesis protein RibD [K11752; EC 3.5.4.26, 1.1.1.193]
  BLJ_0919: extracellular solute-binding protein, family 5 [K15580]
  BLJ_1213: extracellular solute-binding protein, family 5 [K15580]
  BLJ_1212: ABC-type dipeptide/oligopeptide/nickel transport systems, permease component [K15581]
  BLJ_1211: putative ABC-type dipeptide/oligopeptide transport system, permease component [K15582]
